# Inositol phosphate metabolism - Streptococcus sp. KHUD_012
KEGG pathway stkd00562
Organism: Streptococcus sp. KHUD_012
Derived from the reference map by orthology, which does not show that the pathway is active here.
Only part of this genome's gene assignments is listed here.
Class: Metabolism > Carbohydrate metabolism

Reactions:
  Glycerone phosphate => D-Glyceraldehyde 3-phosphate. D-Glyceraldehyde 3-phosphate <=> Glycerone phosphate (R01015, EC 5.3.1.1). Catalysed by triosephosphate isomerase (TIM): tpiA (ABVF55_04390).
